Metabolic pathways - Xanthomonas oryzae pv. oryzae PXO86 (part 7 of 8)
KEGG pathway xoy01100
Organism: Xanthomonas oryzae pv. oryzae PXO86 (Prokaryotes > Bacteria > other Gammaproteobacteria > Xanthomonas)
Genes are placed on KEGG's reference pathway by orthology. The organism may not use every step.

## Further reactions
* Heme O <=> Heme A. Heme O + H2O + 2 Acceptor <=> Heme A + 2 Reduced acceptor (R07412, EC 1.17.99.9). Catalysed by heme a synthase: AZ54_21660.
* Hydroxyproline <=> L-1-Pyrroline-3-hydroxy-5-carboxylate. Hydroxyproline + NAD+ <=> L-1-Pyrroline-3-hydroxy-5-carboxylate + NADH + H+ (R03291, EC 1.5.1.2). Catalysed by pyrroline-5-carboxylate reductase: AZ54_17400.
* Hydroxyproline <=> L-1-Pyrroline-3-hydroxy-5-carboxylate. Hydroxyproline + NADP+ <=> L-1-Pyrroline-3-hydroxy-5-carboxylate + NADPH + H+ (R03293, EC 1.5.1.2). Catalysed by pyrroline-5-carboxylate reductase: AZ54_17400.
* alpha-D-Ribose 1-phosphate <=> D-Ribose 5-phosphate (R01057, EC 5.4.2.2). Catalysed by phosphomannomutase / phosphoglucomutase: AZ54_20815, AZ54_22570.
* UMP <=> UTP. UTP + H2O <=> UMP + Diphosphate (R00662, EC 3.6.1.9, 3.6.1.-). Catalysed by nucleoside triphosphate diphosphatase: AZ54_15560; nucleoside triphosphate pyrophosphatase: AZ54_07280; UTP pyrophosphatase: AZ54_15080.
* UMP <=> Uridine. UMP + H2O <=> Uridine + Orthophosphate (R00963, EC 3.1.3.5). Catalysed by 5'-nucleotidase: AZ54_02360, AZ54_13380; 5'/3'-nucleotidase: surE.
* UMP <=> Uracil. UMP + Diphosphate <=> Uracil + 5-Phospho-alpha-D-ribose 1-diphosphate (R00966, EC 2.4.2.9). Catalysed by uracil phosphoribosyltransferase: upp (AZ54_13755).
* UMP <=> Uracil. UMP + H2O <=> Uracil + D-Ribose 5-phosphate (R12955, EC 3.2.2.10). Catalysed by pyrimidine/purine-5'-nucleotide nucleosidase: AZ54_07820.
* Riboflavin <=> FMN. FMN + H2O <=> Riboflavin + Orthophosphate (R00548, EC 3.1.3.102, 3.1.3.2). Catalysed by 4-phytase / acid phosphatase: AZ54_04960; acid phosphatase (class A): AZ54_24435; FMN hydrolase / 5-amino-6-(5-phospho-D-ribitylamino)uracil phosphatase: AZ54_22850.
* Thiamin diphosphate <=> Thiamin monophosphate. Thiamin diphosphate + H2O <=> Thiamin monophosphate + Orthophosphate (R00615, EC 3.6.1.-). Catalysed by ribosome biogenesis GTPase / thiamine phosphate phosphatase: AZ54_19090.
* Thiamin diphosphate <=> Thiamin triphosphate. Thiamin diphosphate + ADP <=> Thiamin triphosphate + AMP (R11319, EC 2.7.4.3). Catalysed by adenylate kinase: AZ54_20010.
* Inositol 1-phosphate <=> myo-Inositol. Inositol 1-phosphate + H2O <=> myo-Inositol + Orthophosphate (R01185, EC 3.1.3.25). Catalysed by myo-inositol-1(or 4)-monophosphatase: AZ54_10595.
* Menaquinone <=> Menaquinol. Menaquinone + H+ + NADH <=> Menaquinol + NAD+ (R02964, EC 1.6.5.2). Catalysed by NAD(P)H dehydrogenase (quinone): AZ54_05610, AZ54_21460; NAD(P)H dehydrogenase (quinone): AZ54_02300.
* 2-Polyprenyl-6-methoxyphenol <=> 2-Polyprenyl-6-methoxy-1,4-benzoquinone. 2-Polyprenyl-6-methoxyphenol + Oxygen <=> 2-Polyprenyl-6-methoxy-1,4-benzoquinone + H2O (R08773, EC 1.14.13.-). Catalysed by 2-octaprenyl-6-methoxyphenol hydroxylase: AZ54_05195.
* 2-Polyprenyl-6-methoxy-1,4-benzoquinone <=> 2-Polyprenyl-3-methyl-6-methoxy-1,4-benzoquinone. 2-Polyprenyl-6-methoxy-1,4-benzoquinone + S-Adenosyl-L-methionine <=> 2-Polyprenyl-3-methyl-6-methoxy-1,4-benzoquinone + S-Adenosyl-L-homocysteine (R08774). Catalysed by demethylmenaquinone methyltransferase / 2-methoxy-6-polyprenyl-1,4-benzoquinol methylase: ubiE.
* 2-Polyprenyl-3-methyl-6-methoxy-1,4-benzoquinone <=> 2-Polyprenyl-3-methyl-5-hydroxy-6-methoxy-1,4-benzoquinone. 2-Polyprenyl-3-methyl-6-methoxy-1,4-benzoquinone + Reduced acceptor + Oxygen <=> 2-Polyprenyl-3-methyl-5-hydroxy-6-methoxy-1,4-benzoquinone + Acceptor + H2O (R08775, EC 1.14.13.-). Catalysed by 3-demethoxyubiquinol 3-hydroxylase: AZ54_05200; 3-demethoxyubiquinol 3-hydroxylase: AZ54_21765.
* Links Ubiquinol and Ubiquinone. 2 Ubiquinol + Oxygen + 4 H+ <=> 2 Ubiquinone + 2 H2O + 4 H+ (R11325, EC 7.1.1.7). Catalysed by cytochrome bd ubiquinol oxidase subunit I: AZ54_10850, AZ54_10855, AZ54_18120, AZ54_21590; cytochrome bd ubiquinol oxidase subunit II: AZ54_18115, AZ54_21595.
* Links Ubiquinol and Ubiquinone. 2 Ubiquinol + Oxygen + 8 H+ <=> 2 Ubiquinone + 2 H2O + 8 H+ (R11335, EC 7.1.1.3). Catalysed by cytochrome o ubiquinol oxidase subunit II: AZ54_16275; cytochrome o ubiquinol oxidase subunit I: AZ54_16270.
* L-Homocysteine <=> L-Methionine. S-Methyl-L-methionine + L-Homocysteine <=> 2 L-Methionine (R11063, EC 2.1.1.10). Catalysed by homocysteine S-methyltransferase: AZ54_14835.
* meso-2,6-Diaminoheptanedioate <=> UDP-N-acetylmuramoyl-L-alanyl-gamma-D-glutamyl-meso-2,6-diaminopimelate. ATP + UDP-N-acetylmuramoyl-L-alanyl-D-glutamate + meso-2,6-Diaminoheptanedioate <=> ADP + Orthophosphate + UDP-N-acetylmuramoyl-L-alanyl-gamma-D-glutamyl-meso-2,6-diaminopimelate (R02788, EC 6.3.2.13). Catalysed by UDP-N-acetylmuramoyl-L-alanyl-D-glutamate--2,6-diaminopimelate ligase: AZ54_04760.
* UDP-N-acetylmuramoyl-L-alanyl-gamma-D-glutamyl-meso-2,6-diaminopimelate <=> UDP-N-acetylmuramoyl-L-alanyl-D-glutamyl-6-carboxy-L-lysyl-D-alanyl-D-alanine. ATP + UDP-N-acetylmuramoyl-L-alanyl-gamma-D-glutamyl-meso-2,6-diaminopimelate + D-Alanyl-D-alanine <=> ADP + Orthophosphate + UDP-N-acetylmuramoyl-L-alanyl-D-glutamyl-6-carboxy-L-lysyl-D-alanyl-D-alanine (R04617, EC 6.3.2.10). Catalysed by UDP-N-acetylmuramoyl-tripeptide--D-alanyl-D-alanine ligase: AZ54_04765.
* UDP-N-acetylmuramoyl-L-alanyl-D-glutamyl-6-carboxy-L-lysyl-D-alanyl-D-alanine <=> Undecaprenyl-diphospho-N-acetylmuramoyl-L-alanyl-D-glutamyl-meso-2,6-diaminopimeloyl-D-alanyl-D-alanine. UDP-N-acetylmuramoyl-L-alanyl-D-glutamyl-6-carboxy-L-lysyl-D-alanyl-D-alanine + di-trans,poly-cis-Undecaprenyl phosphate <=> UMP + Undecaprenyl-diphospho-N-acetylmuramoyl-L-alanyl-D-glutamyl-meso-2,6-diaminopimeloyl-D-alanyl-D-alanine (R05630, EC 2.7.8.13). Catalysed by phospho-N-acetylmuramoyl-pentapeptide-transferase: mraY (AZ54_04770).
* Undecaprenyl-diphospho-N-acetylmuramoyl-L-alanyl-D-glutamyl-meso-2,6-diaminopimeloyl-D-alanyl-D-alanine <=> Undecaprenyl-diphospho-N-acetylmuramoyl-(N-acetylglucosamine)-L-alanyl-D-glutamyl-meso-2,6-diaminopimeloyl-D-alanyl-D-alanine. Undecaprenyl-diphospho-N-acetylmuramoyl-L-alanyl-D-glutamyl-meso-2,6-diaminopimeloyl-D-alanyl-D-alanine + UDP-N-acetyl-alpha-D-glucosamine <=> Undecaprenyl-diphospho-N-acetylmuramoyl-(N-acetylglucosamine)-L-alanyl-D-glutamyl-meso-2,6-diaminopimeloyl-D-alanyl-D-alanine + UDP (R05032, EC 2.4.1.227). Catalysed by UDP-N-acetylglucosamine--N-acetylmuramyl-(pentapeptide) pyrophosphoryl-undecaprenol N-acetylglucosamine transferase: AZ54_04780.
* UDP-glucose <=> D-Glucose 1-phosphate. UDP-glucose + H2O <=> UMP + D-Glucose 1-phosphate (R00287, EC 3.6.1.9). Catalysed by nucleoside triphosphate diphosphatase: AZ54_15560.
* Sucrose <=> D-Fructose. Sucrose + Amylose <=> D-Fructose + Amylose (R01823, EC 2.4.1.4). Catalysed by amylosucrase: AZ54_19075.
* alpha,alpha-Trehalose <=> D-Glucose. alpha,alpha-Trehalose + H2O <=> 2 D-Glucose (R00010, EC 3.2.1.28). Catalysed by alpha,alpha-trehalase: treF (AZ54_03695).
* UDP-glucose <=> alpha,alpha'-Trehalose 6-phosphate. UDP-glucose + alpha-D-Glucose 6-phosphate <=> UDP + alpha,alpha'-Trehalose 6-phosphate (R02737, EC 2.4.1.15). Catalysed by trehalose 6-phosphate synthase: AZ54_16425.
* alpha,alpha'-Trehalose 6-phosphate <=> alpha,alpha-Trehalose. alpha,alpha'-Trehalose 6-phosphate + H2O <=> alpha,alpha-Trehalose + Orthophosphate (R02778, EC 3.1.3.12). Catalysed by trehalose 6-phosphate phosphatase: AZ54_16415.
* Cellulose <=> Cellobiose. Cellulose + H2O <=> Cellulose + Cellobiose (R02886, EC 3.2.1.91). Catalysed by cellulose 1,4-beta-cellobiosidase: AZ54_03655.
* Cellobiose <=> D-Glucose. Cellobiose + H2O <=> 2 D-Glucose (R00306, EC 3.2.1.21). Catalysed by beta-glucosidase: AZ54_01815, AZ54_03170, AZ54_12955, AZ54_12980, AZ54_15615.
* Cellulose <=> Cellodextrin. Cellulose + H2O <=> Cellulose + Cellodextrin (R11307, EC 3.2.1.4). Catalysed by endoglucanase: AZ54_03765, AZ54_23715, AZ54_23720, AZ54_23725.
* Cellodextrin <=> Cellobiose. Cellodextrin + (n-2) H2O <=> (n-2) D-Glucose + Cellobiose (R02887, EC 3.2.1.21). Catalysed by beta-glucosidase: AZ54_01815, AZ54_03170, AZ54_12955, AZ54_12980, AZ54_15615.
* Cellodextrin <=> Cellobiose (R11308, EC 3.2.1.4, 3.2.1.91). Catalysed by endoglucanase: AZ54_03765, AZ54_23715, AZ54_23720, AZ54_23725; cellulose 1,4-beta-cellobiosidase: AZ54_03655.
* beta-D-Glucoside <=> D-Glucose. beta-D-Glucoside + H2O <=> D-Glucose + ROH (R03527, EC 3.2.1.21). Catalysed by beta-glucosidase: AZ54_01815, AZ54_03170, AZ54_12955, AZ54_12980, AZ54_15615.
* D-Glucuronolactone <=> D-Glucarate. D-Glucuronolactone + NAD+ + 2 H2O <=> D-Glucarate + NADH + H+ (R02957, EC 1.2.1.3). Catalysed by aldehyde dehydrogenase (NAD+): AZ54_05250.
* L-Arabinono-1,4-lactone <=> L-Arabinonate. L-Arabinono-1,4-lactone + H2O <=> L-Arabinonate (R02526, EC 3.1.1.15). Catalysed by L-arabinonolactonase: AZ54_09430.
* O-Succinyl-L-homoserine <=> 2-Oxobutanoate. O-Succinyl-L-homoserine + H2O <=> 2-Oxobutanoate + Succinate + Ammonia (R00999, EC 2.5.1.48). Catalysed by cystathionine gamma-synthase: AZ54_15425.
* O-Succinyl-L-homoserine <=> L-Homocysteine. O-Succinyl-L-homoserine + Hydrogen sulfide <=> L-Homocysteine + Succinate (R01288, EC 2.5.1.48). Catalysed by cystathionine gamma-synthase: AZ54_15425.
* Indole-3-acetaldehyde <=> Indole-3-acetate. Indole-3-acetaldehyde + NAD+ + H2O <=> Indole-3-acetate + NADH + H+ (R02678, EC 1.2.1.3). Catalysed by aldehyde dehydrogenase (NAD+): AZ54_05250.
* L-Formylkynurenine <=> Formylanthranilate. L-Formylkynurenine + H2O <=> Formylanthranilate + L-Alanine (R03936, EC 3.7.1.3). Catalysed by kynureninase: AZ54_13350.
* Anthranilate <=> L-Kynurenine. L-Kynurenine + H2O <=> Anthranilate + L-Alanine (R00987, EC 3.7.1.3). Catalysed by kynureninase: AZ54_13350.
* 3-Hydroxyanthranilate <=> Cinnavalininate. 2 3-Hydroxyanthranilate + 4 Oxygen <=> Cinnavalininate + 2 Superoxide + 2 Hydrogen peroxide + 2 H+ (R02670, EC 1.11.1.6). Catalysed by catalase: AZ54_06685, AZ54_22870, AZ54_23040.
* Nicotinate D-ribonucleotide <=> Deamino-NAD+. Deamino-NAD+ + H2O <=> AMP + Nicotinate D-ribonucleotide (R03004, EC 3.6.1.22, 3.6.1.9). Catalysed by NAD+ diphosphatase: AZ54_22410; nucleoside triphosphate diphosphatase: AZ54_15560.
* Nicotinate D-ribonucleotide <=> Nicotinate D-ribonucleoside. Nicotinate D-ribonucleotide + H2O <=> Nicotinate D-ribonucleoside + Orthophosphate (R03346, EC 3.1.3.5). Catalysed by 5'-nucleotidase: AZ54_02360, AZ54_13380; 5'/3'-nucleotidase: surE.
* NAD+ <=> NADP+. ATP + NAD+ <=> ADP + NADP+ (R00104, EC 2.7.1.23). Catalysed by NAD+ kinase: ppnK (AZ54_13385).
* NAD+ <=> NADP+. NADPH + NAD+ + H+ <=> NADP+ + NADH + H+ (R13176, EC 7.1.1.1). Catalysed by proton-translocating NAD(P)+ transhydrogenase subunit alpha: AZ54_05515, AZ54_05535; proton-translocating NAD(P)+ transhydrogenase subunit beta: AZ54_05540.
* dGDP <=> dGTP. dGTP + Pyruvate <=> dGDP + Phosphoenolpyruvate (R01858, EC 2.7.1.40). Catalysed by pyruvate kinase: AZ54_06745.
* dGDP <=> dGMP. ATP + dGMP <=> ADP + dGDP (R02090, EC 2.7.4.8). Catalysed by guanylate kinase: AZ54_18840.
* dCDP <=> dCMP. ATP + dCMP <=> ADP + dCDP (R01665, EC 2.7.4.25). Catalysed by CMP/dCMP kinase: AZ54_11855.
* 4-Methyl-2-oxopentanoate <=> L-Leucine. L-Leucine + H2O + NAD+ <=> 4-Methyl-2-oxopentanoate + Ammonia + NADH + H+ (R01088, EC 1.4.1.9). Catalysed by leucine dehydrogenase: AZ54_15085.
* Links Enzyme N6-(lipoyl)lysine + 4-Methyl-2-oxopentanoate and [Dihydrolipoyllysine-residue (2-methylpropanoyl)transferase] S-(3-methylbutanoyl)dihydrolipoyllysine. 4-Methyl-2-oxopentanoate + Enzyme N6-(lipoyl)lysine <=> [Dihydrolipoyllysine-residue (2-methylpropanoyl)transferase] S-(3-methylbutanoyl)dihydrolipoyllysine + CO2 (R01702, EC 1.2.4.4). Catalysed by 2-oxoisovalerate dehydrogenase E1 component subunit alpha: AZ54_03435; 2-oxoisovalerate dehydrogenase E1 component subunit beta: AZ54_03420, AZ54_03430.
* L-Alanine <=> D-Alanine (R00401, EC 5.1.1.1). Catalysed by alanine racemase: AZ54_21315.
* Indole <=> L-Tryptophan. L-Serine + Indole <=> L-Tryptophan + H2O (R00674, EC 4.2.1.20). Catalysed by tryptophan synthase alpha chain: trpA; tryptophan synthase beta chain: AZ54_07565.
* Pyridoxal phosphate <=> Pyridoxamine phosphate. Pyridoxamine phosphate + H2O + Oxygen <=> Pyridoxal phosphate + Ammonia + Hydrogen peroxide (R00277, EC 1.4.3.5). Catalysed by pyridoxamine 5'-phosphate oxidase: AZ54_18275.
* Pyridoxamine phosphate <=> Pyridoxamine. ATP + Pyridoxamine <=> ADP + Pyridoxamine phosphate (R02493, EC 2.7.1.35). Catalysed by pyridoxine kinase: AZ54_14320.
* D-Gluconic acid <=> D-Glucono-1,5-lactone. D-Glucono-1,5-lactone + H2O <=> D-Gluconic acid (R01519, EC 3.1.1.17). Catalysed by gluconolactonase: AZ54_02590, AZ54_05275.
* D-Gluconic acid <=> 6-Phospho-D-gluconate. ATP + D-Gluconic acid <=> ADP + 6-Phospho-D-gluconate (R01737, EC 2.7.1.12). Catalysed by gluconokinase: AZ54_23460.
* O-Phospho-L-serine <=> L-Cysteine. O-Phospho-L-serine + Hydrogen sulfide <=> L-Cysteine + Orthophosphate (R07274, EC 2.5.1.47). Catalysed by cysteine synthase: AZ54_06775, AZ54_21015.
* Tryptamine <=> Indole-3-acetaldehyde. Tryptamine + H2O + Oxygen <=> Indole-3-acetaldehyde + Ammonia + Hydrogen peroxide (R02173, EC 1.4.3.4). Catalysed by monoamine oxidase: AZ54_18435.
* Thymidine <=> dTMP. ATP + Thymidine <=> ADP + dTMP (R01567, EC 2.7.1.21). Catalysed by thymidine kinase: AZ54_01165.
* dTTP <=> dTMP. dTTP + H2O <=> dTMP + Diphosphate (R11323, EC 3.6.1.9, 3.6.1.-). Catalysed by nucleoside triphosphate diphosphatase: AZ54_15560; nucleoside triphosphate pyrophosphatase: AZ54_07280.
* dTMP <=> Thymine. dTMP + H2O <=> Thymine + 2-Deoxy-D-ribose 1-phosphate (R12956, EC 3.2.2.10). Catalysed by pyrimidine/purine-5'-nucleotide nucleosidase: AZ54_07820.
* Thymidine <=> dTMP. dTMP + H2O <=> Thymidine + Orthophosphate (R01569, EC 3.1.3.5). Catalysed by 5'-nucleotidase: AZ54_02360, AZ54_13380; 5'/3'-nucleotidase: surE.
* 7,8-Diaminononanoate <=> 8-Amino-7-(carboxyamino)nonanoate. 7,8-Diaminononanoate + CO2 <=> 8-Amino-7-(carboxyamino)nonanoate (R12933, EC 6.3.3.3). Catalysed by dethiobiotin synthetase: AZ54_20970.
* 3-Hydroxypimeloyl-CoA <=> 3-Oxopimeloyl-CoA. 3-Hydroxypimeloyl-CoA + NAD+ <=> 3-Oxopimeloyl-CoA + NADH + H+ (R05305, EC 1.1.1.35). Catalysed by 3-hydroxyacyl-CoA dehydrogenase / enoyl-CoA hydratase / 3-hydroxybutyryl-CoA epimerase: AZ54_15280; 3-hydroxyacyl-CoA dehydrogenase: AZ54_11460.
* 3-Oxopimeloyl-CoA <=> Glutaryl-CoA. 3-Oxopimeloyl-CoA + CoA <=> Glutaryl-CoA + Acetyl-CoA (R05586, EC 2.3.1.16). Catalysed by acetyl-CoA acyltransferase: AZ54_11455.
* Biotin <=> Biotinyl-5'-AMP. ATP + Biotin <=> Diphosphate + Biotinyl-5'-AMP (R01074, EC 6.3.4.15). Catalysed by BirA family transcriptional regulator, biotin operon repressor / biotin---[acetyl-CoA-carboxylase] ligase: AZ54_22975.
* Biotinyl-5'-AMP <=> Holo-[carboxylase]. Biotinyl-5'-AMP + Apo-[carboxylase] <=> AMP + Holo-[carboxylase] (R05145, EC 6.3.4.15). Catalysed by BirA family transcriptional regulator, biotin operon repressor / biotin---[acetyl-CoA-carboxylase] ligase: AZ54_22975.
* HCO3- <=> CO2. HCO3- + H+ <=> CO2 + H2O (R10092, EC 4.2.1.1). Catalysed by carbonic anhydrase: AZ54_13330, AZ54_13470.
* (S)-Ureidoglycine <=> Glycine. (S)-Ureidoglycine + Glyoxylate <=> Glycine + Oxalureate (R10908, EC 2.6.1.112). Catalysed by (S)-ureidoglycine---glyoxylate transaminase: AZ54_02140.
* alpha-Maltose 1-phosphate <=> Amylose. alpha-Maltose 1-phosphate + Amylose(n) <=> Orthophosphate + Amylose(n+2) (R09994, EC 2.4.99.16). Catalysed by starch synthase (maltosyl-transferring): AZ54_00945.
* Starch <=> Dextrin. Starch <=> Dextrin + Maltose (R02112, EC 3.2.1.1). Catalysed by maltose alpha-D-glucosyltransferase / alpha-amylase: AZ54_00940.
* Maltodextrin <=> Maltose. Maltodextrin + H2O <=> Maltose (R11262, EC 3.2.1.1). Catalysed by maltose alpha-D-glucosyltransferase / alpha-amylase: AZ54_00940.
* Maltose <=> alpha,alpha-Trehalose (R01557, EC 5.4.99.16). Catalysed by maltose alpha-D-glucosyltransferase / alpha-amylase: AZ54_00940.
* Maltose <=> D-Glucose. Amylose + n D-Glucose <=> n Maltose (R05196, EC 2.4.1.25). Catalysed by 4-alpha-glucanotransferase: AZ54_00565.
* S-Adenosyl-L-homocysteine <=> S-Inosyl-L-homocysteine. S-Adenosyl-L-homocysteine + H2O <=> S-Inosyl-L-homocysteine + Ammonia (R00193, EC 3.5.4.28). Catalysed by 5-methylthioadenosine/S-adenosylhomocysteine deaminase: AZ54_10630.
* 7,8-Dihydrobiopterin <=> Biopterin. 7,8-Dihydrobiopterin + NADP+ <=> Biopterin + NADPH + H+ (R12644, EC 1.5.1.33). Catalysed by pteridine reductase: AZ54_04225.
* Tetrahydrobiopterin <=> Biopterin. Tetrahydrobiopterin + 2 NADP+ <=> Biopterin + 2 NADPH + 2 H+ (R01812, EC 1.5.1.33). Catalysed by pteridine reductase: AZ54_04225.
* Tetrahydrobiopterin <=> 4a-Hydroxytetrahydrobiopterin. L-Phenylalanine + Tetrahydrobiopterin + Oxygen <=> L-Tyrosine + 4a-Hydroxytetrahydrobiopterin (R07211, EC 1.14.16.1). Catalysed by phenylalanine-4-hydroxylase: AZ54_23810.
* 4a-Hydroxytetrahydrobiopterin <=> Dihydrobiopterin. 4a-Hydroxytetrahydrobiopterin <=> Dihydrobiopterin + H2O (R04734, EC 4.2.1.96). Catalysed by 4a-hydroxytetrahydrobiopterin dehydratase: AZ54_08605.
* Tetrahydrobiopterin <=> 7,8-Dihydrobiopterin. Tetrahydrobiopterin + NADP+ <=> 7,8-Dihydrobiopterin + NADPH + H+ (R11765, EC 1.5.1.3, 1.5.1.33). Catalysed by dihydrofolate reductase: AZ54_05145; pteridine reductase: AZ54_04225.
* Naringenin <=> Naringenin 7-O-beta-D-glucoside. Naringenin 7-O-beta-D-glucoside + H2O <=> Naringenin + beta-D-Glucose (R13081, EC 3.2.1.21). Catalysed by beta-glucosidase: AZ54_01815, AZ54_03170, AZ54_12955, AZ54_12980, AZ54_15615.
* Tyramine <=> 4-Hydroxyphenylacetaldehyde. Tyramine + H2O + Oxygen <=> 4-Hydroxyphenylacetaldehyde + Ammonia + Hydrogen peroxide (R02382, EC 1.4.3.4). Catalysed by monoamine oxidase: AZ54_18435.
* (S)-4-Hydroxymandelonitrile <=> Dhurrin. Dhurrin + H2O <=> (S)-4-Hydroxymandelonitrile + beta-D-Glucose (R10035, EC 3.2.1.21). Catalysed by beta-glucosidase: AZ54_01815, AZ54_03170, AZ54_12955, AZ54_12980, AZ54_15615.
* Reduced FMN <=> FMN. Reduced FMN + NADP+ <=> FMN + NADPH + H+ (R05706, EC 1.5.1.38). Catalysed by FMN reductase: AZ54_02265.
* S-(Hydroxymethyl)glutathione <=> S-Formylglutathione. S-(Hydroxymethyl)glutathione + NAD+ <=> S-Formylglutathione + NADH + H+ (R06983, EC 1.1.1.284). Catalysed by S-(hydroxymethyl)glutathione dehydrogenase / alcohol dehydrogenase: AZ54_04535.
* S-Formylglutathione <=> Formate. S-Formylglutathione + H2O <=> Formate + Glutathione (R00527, EC 3.1.2.12). Catalysed by S-formylglutathione hydrolase: AZ54_04545.
* (GalNAc)2 (GlcA)1 (S)2 <=> DWA-2. G12336 + H2O <=> DWA-2 + N-Acetylgalactosamine 4-sulfate (R07825, EC 3.2.1.35). Catalysed by hyaluronoglucosaminidase: AZ54_01035.
* Molybdoenzyme molybdenum cofactor <=> Guanylyl molybdenum cofactor. Molybdoenzyme molybdenum cofactor + GTP <=> Guanylyl molybdenum cofactor + Diphosphate (R11581, EC 2.7.7.77). Catalysed by molybdenum cofactor guanylyltransferase: AZ54_08430.
* Dopamine <=> 3,4-Dihydroxyphenylacetaldehyde. Dopamine + H2O + Oxygen <=> 3,4-Dihydroxyphenylacetaldehyde + Ammonia + Hydrogen peroxide (R04300, EC 1.4.3.4). Catalysed by monoamine oxidase: AZ54_18435.
* 3-Methoxytyramine <=> 3-Methoxy-4-hydroxyphenylacetaldehyde. 3-Methoxytyramine + H2O + Oxygen <=> 3-Methoxy-4-hydroxyphenylacetaldehyde + Hydrogen peroxide + Ammonia (R04890, EC 1.4.3.4). Catalysed by monoamine oxidase: AZ54_18435.
* Propanoate <=> Propanoyl-CoA. ATP + Propanoate + CoA <=> AMP + Diphosphate + Propanoyl-CoA (R00925, EC 6.2.1.1). Catalysed by acetyl-CoA synthetase: AZ54_23960.
* D-Tagatose 6-phosphate <=> D-Tagatose 1,6-bisphosphate. D-Tagatose 6-phosphate + ATP <=> D-Tagatose 1,6-bisphosphate + ADP (R03236, EC 2.7.1.11). Catalysed by ATP-dependent phosphofructokinase / diphosphate-dependent phosphofructokinase: AZ54_20015.
* myo-Inositol 4-phosphate <=> myo-Inositol. myo-Inositol 4-phosphate + H2O <=> myo-Inositol + Orthophosphate (R01186, EC 3.1.3.25). Catalysed by myo-inositol-1(or 4)-monophosphatase: AZ54_10595.
* N-Carbamoylputrescine <=> Putrescine. N-Carbamoylputrescine + H2O <=> Putrescine + CO2 + Ammonia (R01152, EC 3.5.1.53). Catalysed by N-carbamoylputrescine amidase: AZ54_11830.
* 4-Aminobutyraldehyde <=> 4-Aminobutanoate. 4-Aminobutyraldehyde + NADP+ + H2O <=> 4-Aminobutanoate + NADPH + H+ (R01986, EC 1.2.1.3). Catalysed by aldehyde dehydrogenase (NAD+): AZ54_05250.
* 4-Aminobutyraldehyde <=> 4-Aminobutanoate. 4-Aminobutyraldehyde + NAD+ + H2O <=> 4-Aminobutanoate + NADH + H+ (R02549, EC 1.2.1.3). Catalysed by aldehyde dehydrogenase (NAD+): AZ54_05250.
* L-Noradrenaline <=> 3,4-Dihydroxymandelaldehyde. L-Noradrenaline + H2O + Oxygen <=> 3,4-Dihydroxymandelaldehyde + Ammonia + Hydrogen peroxide (R02532, EC 1.4.3.4). Catalysed by monoamine oxidase: AZ54_18435.
* 3,4-Dihydroxymandelaldehyde <=> L-Adrenaline. L-Adrenaline + H2O + Oxygen <=> 3,4-Dihydroxymandelaldehyde + Methylamine + Hydrogen peroxide (R02919, EC 1.4.3.4). Catalysed by monoamine oxidase: AZ54_18435.
* L-Metanephrine <=> 3-Methoxy-4-hydroxyphenylglycolaldehyde. L-Metanephrine + H2O + Oxygen <=> 3-Methoxy-4-hydroxyphenylglycolaldehyde + Hydrogen peroxide + Methylamine (R04894, EC 1.4.3.4). Catalysed by monoamine oxidase: AZ54_18435.
* 3,4-Dihydroxymandelaldehyde <=> 3,4-Dihydroxyphenylethyleneglycol. 3,4-Dihydroxyphenylethyleneglycol + NAD+ <=> 3,4-Dihydroxymandelaldehyde + NADH + H+ (R04880, EC 1.1.1.1). Catalysed by alcohol dehydrogenase: AZ54_16730; S-(hydroxymethyl)glutathione dehydrogenase / alcohol dehydrogenase: AZ54_04535.
* L-Normetanephrine <=> 3-Methoxy-4-hydroxyphenylglycolaldehyde. L-Normetanephrine + H2O + Oxygen <=> 3-Methoxy-4-hydroxyphenylglycolaldehyde + Ammonia + Hydrogen peroxide (R04893, EC 1.4.3.4). Catalysed by monoamine oxidase: AZ54_18435.
* Creatinine <=> N-Methylhydantoin. Creatinine + H2O <=> N-Methylhydantoin + Ammonia (R02922, EC 3.5.4.21). Catalysed by cytosine/creatinine deaminase: AZ54_03970.
* L-Glutamate 5-semialdehyde <=> L-Glutamate. L-Glutamate 5-semialdehyde + NAD+ + H2O <=> L-Glutamate + NADH + H+ (R00245, EC 1.2.1.88). Catalysed by RHH-type transcriptional regulator, proline utilization regulon repressor / proline dehydrogenase / delta 1-pyrroline-5-carboxylate dehydrogenase: AZ54_21710.
* 3'-Phosphoadenylyl sulfate <=> Adenylyl sulfate. 3'-Phosphoadenylyl sulfate + H2O <=> Adenylyl sulfate + Orthophosphate (R00508, EC 3.1.3.7). Catalysed by 3'(2'), 5'-bisphosphate nucleotidase: AZ54_15565.
* Parapyruvate <=> Pyruvate. Parapyruvate <=> 2 Pyruvate (R00008, EC 4.1.3.17). Catalysed by 4-hydroxy-4-methyl-2-oxoglutarate aldolase: AZ54_24065.
* D-Galactose <=> D-Galactono-1,4-lactone. D-Galactose + NAD+ <=> D-Galactono-1,4-lactone + NADH + H+ (R01094, EC 1.1.1.48). Catalysed by D-galactose 1-dehydrogenase: AZ54_04880.
* D-Galactose <=> D-Galactono-1,4-lactone. D-Galactose + NADP+ <=> D-Galactono-1,4-lactone + NADPH + H+ (R01097, EC 1.1.1.48). Catalysed by D-galactose 1-dehydrogenase: AZ54_04880.
* Arabinan <=> L-Arabinose. Arabinan + H2O <=> Arabinan + L-Arabinose (R01762, EC 3.2.1.55). Catalysed by alpha-L-arabinofuranosidase: AZ54_17900.
* Lactose <=> alpha-D-Glucose + D-Galactose. Lactose + H2O <=> alpha-D-Glucose + D-Galactose (R01678, EC 3.2.1.23). Catalysed by beta-galactosidase: AZ54_15330.
* sn-Glycerol 3-phosphate <=> Glycerone phosphate. sn-Glycerol 3-phosphate + NAD+ <=> Glycerone phosphate + NADH + H+ (R00842, EC 1.1.1.94). Catalysed by glycerol-3-phosphate dehydrogenase (NAD(P)+): AZ54_02950.
* sn-Glycerol 3-phosphate <=> Glycerone phosphate. sn-Glycerol 3-phosphate + NADP+ <=> Glycerone phosphate + NADPH + H+ (R00844, EC 1.1.1.94). Catalysed by glycerol-3-phosphate dehydrogenase (NAD(P)+): AZ54_02950.
* 1-Organyl-2-lyso-sn-glycero-3-phosphocholine <=> 1-Radyl-2-acyl-sn-glycero-3-phosphocholine. 1-Radyl-2-acyl-sn-glycero-3-phosphocholine + H2O <=> 1-Organyl-2-lyso-sn-glycero-3-phosphocholine + Carboxylate (R07387, EC 3.1.1.4). Catalysed by phospholipase A1/A2: AZ54_12855.
* 1,2-Diacyl-sn-glycerol <=> Phosphatidate. ATP + 1,2-Diacyl-sn-glycerol <=> ADP + Phosphatidate (R02240, EC 2.7.1.107). Catalysed by diacylglycerol kinase (ATP): AZ54_05110.
* N-Acetyl-D-glucosamine 6-phosphate <=> D-Glucosamine 6-phosphate. N-Acetyl-D-glucosamine 6-phosphate + H2O <=> D-Glucosamine 6-phosphate + Acetate (R02059, EC 3.5.1.25). Catalysed by N-acetylglucosamine-6-phosphate deacetylase: AZ54_04300.
* 3-(Methylthio)propanoate <=> 1,2-Dihydroxy-5-(methylthio)pent-1-en-3-one. 1,2-Dihydroxy-5-(methylthio)pent-1-en-3-one + Oxygen <=> 3-(Methylthio)propanoate + Formate + CO (R07363, EC 1.13.11.53). Catalysed by 1,2-dihydroxy-3-keto-5-methylthiopentene dioxygenase: AZ54_11625.
* Phytic acid <=> D-myo-Inositol 1,2,4,5,6-pentakisphosphate. Phytic acid + H2O <=> D-myo-Inositol 1,2,4,5,6-pentakisphosphate + Orthophosphate (R03371, EC 3.1.3.8). Catalysed by 3-phytase: AZ54_13745.
* Phytic acid <=> Inositol 1,2,3,5,6-pentakisphosphate. Phytic acid + H2O <=> Inositol 1,2,3,5,6-pentakisphosphate + Orthophosphate (R03372, EC 3.1.3.26). Catalysed by 4-phytase / acid phosphatase: AZ54_04960.
* Globotriaosylceramide <=> Globoside. H2O + Globoside <=> N-Acetyl-D-galactosamine + Globotriaosylceramide (R05963, EC 3.2.1.52). Catalysed by hexosaminidase: AZ54_15605.
* GM3 <=> GM2. GM2 + H2O <=> GM3 + N-Acetyl-D-galactosamine (R06004, EC 3.2.1.52). Catalysed by hexosaminidase: AZ54_15605.
* Pectate <=> D-Galacturonate. Pectate + H2O <=> D-Galacturonate + Pectate (R01982, EC 3.2.1.15). Catalysed by polygalacturonase: AZ54_04090, AZ54_10650.
* Pectate <=> 4-(4-Deoxy-alpha-D-gluc-4-enuronosyl)-D-galacturonate. Pectate <=> 4-(4-Deoxy-alpha-D-gluc-4-enuronosyl)-D-galacturonate + Pectate (R02361, EC 4.2.2.2). Catalysed by pectate lyase: AZ54_12390.
* CDP-diacylglycerol <=> Phosphatidylglycerophosphate. CDP-diacylglycerol + sn-Glycerol 3-phosphate <=> CMP + Phosphatidylglycerophosphate (R01801, EC 2.7.8.5). Catalysed by CDP-diacylglycerol---glycerol-3-phosphate 3-phosphatidyltransferase: AZ54_12505.
* Cardiolipin <=> Phosphatidylglycerol. 2 Phosphatidylglycerol <=> Cardiolipin + Glycerol (R07390, EC 2.7.8.-). Catalysed by cardiolipin synthase A/B: AZ54_00070, AZ54_24075.
* D-Glucose 6-phosphate <=> D-Glucose. ATP + D-Glucose <=> ADP + D-Glucose 6-phosphate (R00299, EC 2.7.1.2). Catalysed by glucokinase: AZ54_12625, AZ54_15585.
* D-Glucose 6-phosphate <=> D-Fructose 6-phosphate (R00771, EC 5.3.1.9). Catalysed by glucose-6-phosphate isomerase: AZ54_13005.
* Lactosylceramide <=> Glucosylceramide. Lactosylceramide + H2O <=> Glucosylceramide + D-Galactose (R03355, EC 3.2.1.23). Catalysed by beta-galactosidase: AZ54_15330.
* Lactosylceramide sulfate <=> Gangliotriaosylceramide-II3 sulfate. Gangliotriaosylceramide-II3 sulfate + H2O <=> Lactosylceramide sulfate + N-Acetyl-D-galactosamine (R12963, EC 3.2.1.52). Catalysed by hexosaminidase: AZ54_15605.
* Glutathione <=> Cys-Gly. Glutathione + H2O <=> Cys-Gly + L-Glutamate (R00494, EC 3.4.19.13). Catalysed by gamma-glutamyltranspeptidase / glutathione hydrolase: AZ54_13780.
* Cys-Gly <=> Glycine + L-Cysteine. Cys-Gly + H2O <=> L-Cysteine + Glycine (R00899, EC 3.4.11.1). Catalysed by leucyl aminopeptidase: AZ54_20640, AZ54_22855.
* Glutathione <=> (5-L-Glutamyl)-L-amino acid. Glutathione + L-Amino acid <=> Cys-Gly + (5-L-Glutamyl)-L-amino acid (R01262, EC 2.3.2.2). Catalysed by gamma-glutamyltranspeptidase / glutathione hydrolase: AZ54_13780.
* Glutathione <=> R-S-Glutathione. RX + Glutathione <=> Halide + R-S-Glutathione (R03522, EC 2.5.1.18). Catalysed by glutathione S-transferase: AZ54_05350, AZ54_10545, AZ54_12860, AZ54_16805, AZ54_19810.
* R-S-Glutathione <=> R-S-Cysteinylglycine. R-S-Glutathione + H2O <=> R-S-Cysteinylglycine + L-Glutamate (R03916, EC 2.3.2.2). Catalysed by gamma-glutamyltranspeptidase / glutathione hydrolase: AZ54_13780.
* R-S-Cysteinylglycine <=> S-Substituted L-cysteine. R-S-Cysteinylglycine + H2O <=> S-Substituted L-cysteine + Glycine (R04951, EC 3.4.11.1). Catalysed by leucyl aminopeptidase: AZ54_20640, AZ54_22855.
